Pentose phosphate pathway in Bdellovibrio bacteriovorus HD100
Subsystem of Bdellovibrio_bacteriovorus_HD100_SEED_model (yw595/SEED), a genome-scale metabolic model of Bdellovibrio bacteriovorus HD100. It holds 4 reactions and 3 genes.

1. Sedoheptulose-7-phosphate:D-glyceraldehyde-3-phosphate (rxn01333), EC 2.2.1.2
   Glyceraldehyde3-phosphate + Sedoheptulose7-phosphate ⇌ D-fructose-6-phosphate + D-Erythrose4-phosphate  (cytosol)
   Genes: peg.47

2. D-Fructose 6-phosphate:D-glyceraldehyde-3-phosphate glycolaldehyde (rxn00785), EC 2.2.1.1
   D-fructose-6-phosphate + Glyceraldehyde3-phosphate ⇌ D-Xylulose5-phosphate + D-Erythrose4-phosphate  (cytosol)
   Genes: peg.3181

3. D-Ribulose-5-phosphate 3-epimerase (rxn01116), EC 5.1.3.1
   D-Ribulose5-phosphate ⇌ D-Xylulose5-phosphate  (cytosol)
   Genes: peg.2521

4. Sedoheptulose-7-phosphate:D-glyceraldehyde-3-phosphate (rxn01200), EC 2.2.1.1
   Glyceraldehyde3-phosphate + Sedoheptulose7-phosphate ⇌ ribose-5-phosphate + D-Xylulose5-phosphate  (cytosol)
   Genes: peg.3181

Genes: peg.3181, peg.47, peg.2521